Biosynthesis of ansamycins in Xanthomonas oryzae pv. oryzae (strain PXO99A)
Subsystem of Path2Models BMID000000140806, a genome-scale metabolic model of Xanthomonas oryzae pv. oryzae (strain PXO99A). It holds 1 reaction and 1 gene.
The model assigns no subsystems; reactions are grouped by the KEGG pathway of their KEGG reaction, so a group may be only a fragment of its pathway. Arrows are two-way because the pipeline did not curate directions.

- sedoheptulose 7-phosphate(2-) + 1-deoxy-1-imino-D-erythrose 4-phosphate <-> 3-amino-3-deoxy-D-fructose 6-phosphate + D-ribose 5-phosphate in the intracellular. sedoheptulose-7-phosphate:D-glyceraldehyde-3-phosphate glycolaldehydetransferase (EC 2.2.1.-, 2.2.1.1), encoded by PXO_02341.